Porphyrin and chlorophyll metabolism in Planktomarina temperata RCA23
Subsystem of KBase model GCF_000738435.1, a genome-scale metabolic model of Planktomarina temperata RCA23. It holds 43 reactions and 32 genes.
The model file names no subsystems; reactions are grouped by the subsystem or pathway that their identifiers have in BiGG, VMH, KEGG or MetaCyc, so a group may be only a fragment of its pathway.

- 4 H+ + UroporphyrinogenI <-> 4 CO2 + CoproporphyrinogenI in the cytosol. Uroporphyrinogen I carboxy-lyase (EC 4.1.1.37), encoded by RCA23_RS15175. KEGG R04972.
- NADPH + H+ + Divinyl chlorophyllide a <-> NADP + Chlorophyllide in the cytosol. chlorophyllide-a:NADP+ oxidoreductase (EC 1.3.1.75), encoded by RCA23_RS15185. KEGG R06272.
- H2O + ATP + H+ + Protochlorophyllide <-> ADP + Phosphate + Chlorophyllide in the cytosol. ATP-dependent ferredoxin:protochlorophyllide-a 7,8-oxidoreductase (EC 1.18.-.-, 1.3.7.7), encoded by RCA23_RS15250 or RCA23_RS15245 or RCA23_RS15235. KEGG R06282.
- H+ + Chlorophyllide + Phytyl diphosphate <-> PPi + Chlorophyll a in the cytosol. chlorophyllide-a:phytyl-diphosphate phytyltransferase (EC 2.5.1.62), encoded by RCA23_RS15165. KEGG R06284.
- S-Adenosyl-L-methionine + Precorrin 2 <-> S-Adenosyl-homocysteine + H+ + Precorrin 3A in the cytosol. S-Adenosyl-L-methionine:precorrin-4 C20-methyltransferase (EC 2.1.1.130), encoded by RCA23_RS13205. KEGG R03948.
- S-Adenosyl-L-methionine + Cobalt-precorrin 4 <-> S-Adenosyl-homocysteine + H+ + Cobalt-precorrin 5 in the cytosol. cobalt-precorrin-4 methyltransferase (EC 2.1.1.133), encoded by RCA23_RS13195. KEGG R05810.
- S-Adenosyl-L-methionine + Precorrin 4 <-> S-Adenosyl-homocysteine + H+ + Precorrin 5 in the cytosol. S-adenosyl-L-methionine:precorrin-4 C11 methyltransferase (EC 2.1.1.133), encoded by RCA23_RS13195. KEGG R05181.
- S-Adenosyl-L-methionine + Precorrin 3B <-> S-Adenosyl-homocysteine + 2 H+ + Precorrin 4 in the cytosol. S-Adenosyl-L-methionine:precorrin-3B C17-methyltransferase (EC 2.1.1.131), encoded by RCA23_RS13200. KEGG R05180.
- S-Adenosyl-L-methionine + Cobalt-precorrin 3 <-> S-Adenosyl-homocysteine + Cobalt-precorrin 4 in the cytosol. precorrin-3B C17-methyltransferase (EC 2.1.1.131), encoded by RCA23_RS13200. KEGG R05809.
- S-Adenosyl-L-methionine + Mg-protoporphyrin IX <-> S-Adenosyl-homocysteine + Mg-Protoporphyrin IX 13-monomethyl ester in the cytosol. S-adenosyl-L-methionine:magnesium-protoporphyrin-IX O-methyltransferase (EC 2.1.1.11), encoded by RCA23_RS15230. KEGG R04237.
- NADPH + O2 + H+ + Mg-Protoporphyrin IX 13-monomethyl ester <-> H2O + NADP + 13(1)-Hydroxy-Mg-protoporphyrin IX 13-monomethyl ester in the cytosol. magnesium-protoporphyrin-IX 13-monomethyl ester,NADPH:oxygen oxidoreductase (hydroxylating) (EC 1.14.13.81), encoded by RCA23_RS15200. KEGG R06265.
- NADPH + O2 + H+ + 13(1)-Hydroxy-Mg-protoporphyrin IX 13-monomethyl ester <-> 2 H2O + NADP + 13(1)-Oxo-Mg-protoporphyrin IX 13-monomethyl ester in the cytosol. magnesium-protoporphyrin-IX 13-monomethyl ester,NADPH:oxygen oxidoreductase (hydroxylating) (EC 1.14.13.81), encoded by RCA23_RS15200. KEGG R06266.
- NADPH + O2 + 13(1)-Oxo-Mg-protoporphyrin IX 13-monomethyl ester <-> 2 H2O + NADP + Divinylprotochlorophyllide in the cytosol. magnesium-protoporphyrin-IX 13-monomethyl ester,NADPH:oxygen oxidoreductase (hydroxylating) (EC 1.14.13.81), encoded by RCA23_RS15200. KEGG R06267.
- NADPH + H+ + Divinylprotochlorophyllide <-> NADP + Protochlorophyllide in the cytosol. chlorophyllide-a:NADP+ oxidoreductase (EC 1.3.1.75), encoded by RCA23_RS15185. KEGG R06896.
- ATP + H+ + Cob(I)yrinate diamide <-> Triphosphate + Adenosyl cobyrinate diamide in the cytosol. ATP:cob(I)yrinic acid-a,c-diamide Cobeta-adenosyltransferase (EC 2.5.1.17), encoded by RCA23_RS01845. KEGG R05220.
- ATP + H+ + Cobinamide <-> Triphosphate + Adenosyl cobinamide in the cytosol. ATP:cobinamide Cobeta-adenosyltransferase (EC 2.5.1.17), encoded by RCA23_RS01845. KEGG R07268.
- ATP + Adenosyl cobinamide <-> ADP + H+ + Adenosyl cobinamide phosphate in the cytosol. Adenosyl cobinamide kinase (EC 2.7.1.156), encoded by RCA23_RS10885. KEGG R05221.
- ATP + (R)-1-Aminopropan-2-yl phosphate + Adenosylcobyric acid <-> ADP + Phosphate + H+ + Adenosyl cobinamide phosphate in the cytosol. adenosylcobyric acid:(R)-1-aminopropan-2-yl phosphate ligase (EC 6.3.1.10), encoded by RCA23_RS13250. KEGG R06529.
- GTP + Adenosyl cobinamide phosphate <-> PPi + H+ + Adenosylcobinamide-GDP in the cytosol. Adenosyl cobinamide phosphate guanyltransferase (EC 2.7.7.62), encoded by RCA23_RS10885. KEGG R05222.
- alpha-Ribazole + Adenosylcobinamide-GDP <-> H+ + GMP + Calomide in the cytosol. Adenosylcobalamin 5'-phosphate synthase (EC 2.7.8.26), encoded by RCA23_RS05155. KEGG R05223.
- GTP + Adenosyl cobinamide <-> GDP + H+ + Adenosyl cobinamide phosphate in the cytosol. rxn04413 (EC 2.7.1.156), encoded by RCA23_RS10885. KEGG R06558.
- ATP + 1-Aminopropan-2-ol + Adenosylcobyric acid <-> ADP + Phosphate + H+ + Adenosyl cobinamide in the cytosol. adenosylcobyric acid:(R)-1-aminopropan-2-ol ligase (ADP-forming) (EC 6.3.1.10), encoded by RCA23_RS13250. KEGG R07302.
- 4 H2O + 4 ATP + 4 L-Glutamine + Adenosyl cobyrinate diamide <-> 4 ADP + 4 Phosphate + 4 L-Glutamate + 4 H+ + Adenosylcobyric acid in the cytosol. adenosylcobyric acid synthase (glutamine-hydrolysing) (EC 6.3.5.10), encoded by RCA23_RS04965. KEGG R05225.
- ATP + L-Glutamate + tRNA-Glu -> PPi + AMP + H+ + L-Glutamyl-tRNA-Glu in the cytosol. L-Glutamate:tRNA(Glu) ligase (AMP-forming) (EC 6.1.1.17, 6.1.1.24), encoded by RCA23_RS07600. KEGG R05578.
- 2 5-Aminolevulinate -> 2 H2O + H+ + Porphobilinogen in the cytosol. 5-aminolevulinate hydro-lyase (adding 5-aminolevulinate and cyclizing; porphobilinogen-forming) (EC 4.2.1.24), encoded by RCA23_RS08105. KEGG R00036.
- H2O + 4 Porphobilinogen -> 4 NH3 + Hydroxymethylbilane in the cytosol. porphobilinogen:(4-[2-carboxyethyl]-3-[carboxymethyl]pyrrol-2-yl)methyltransferase (hydrolysing) (EC 2.5.1.61, 4.3.1.8), encoded by RCA23_RS15180. KEGG R00084.
- Hydroxymethylbilane -> H2O + UroporphyrinogenIII in the cytosol. Hydroxymethylbilane hydro-lyase(cyclizing) (EC 4.2.1.75), no gene assigned. KEGG R03165.
- 4 H+ + UroporphyrinogenIII <-> 4 CO2 + CoproporphyrinogenIII in the cytosol. Uroporphyrinogen-III carboxy-lyase (EC 4.1.1.37), encoded by RCA23_RS15175. KEGG R03197.
- O2 + 2 H+ + CoproporphyrinogenIII <-> 2 H2O + 2 CO2 + ProtoporphyrinogenIX in the cytosol. Coproporphyrinogen:oxygen oxidoreductase(decarboxylating) (EC 1.3.3.3), encoded by RCA23_RS03280. KEGG R03220.
- 3 O2 + 2 ProtoporphyrinogenIX -> 6 H2O + 2 Protoporphyrin in the cytosol. Protoporphyrinogen-IX:oxygen oxidoreductase (EC 1.3.3.4), no gene assigned. KEGG R03222.
- H2O + ATP + Mg + Protoporphyrin <-> ADP + Phosphate + 3 H+ + Mg-protoporphyrin IX in the cytosol. Magnesium-protoporphyrin IX chelatase (EC 6.6.1.1), encoded by RCA23_RS15055 or RCA23_RS15240 or RCA23_RS15050. KEGG R03877.
- Protoporphyrin + Fe2+ <-> Heme + 2 H+ in the cytosol. protoheme ferro-lyase (protoporphyrin-forming) (EC 4.99.1.1), encoded by RCA23_RS15680. KEGG R00310.
- H2O + Heme + Farnesyldiphosphate <-> PPi + H+ + hemeO in the cytosol. protoheme IX farnesyltransferase (EC 2.5.1.-), encoded by RCA23_RS09940. KEGG R07411.
- H+ + L-Threonine phosphate -> CO2 + (R)-1-Aminopropan-2-yl phosphate in the cytosol. L-threonine-O-3-phosphate carboxy-lyase (EC 4.1.1.81), encoded by RCA23_RS13245. KEGG R06530.
- 2 H+ + Cobalt-precorrin 8 <-> Cobyrinate in the cytosol. precorrin-8X methylmutase (EC 5.4.1.2, 5.4.99.60), encoded by RCA23_RS13215. KEGG R05814.
- H2O + ATP + Co2+ + Hydrogenobyrinate diamide <-> ADP + Phosphate + 2 H+ + Cob(II)yrinate diamide in the cytosol. hydrogenobyrinic-acid-a,c-diamide:cobalt cobalt-ligase (ADP-forming) (EC 6.6.1.2), encoded by RCA23_RS05405 or RCA23_RS05400. KEGG R05227.
- Nicotinate ribonucleotide + Dimethylbenzimidazole <-> H+ + Niacin + alpha-Ribazole 5'-phosphate in the cytosol. Nicotinate-nucleotide:dimethylbenzimidazole phospho-D-ribosyltransferase (EC 2.4.2.21), encoded by RCA23_RS05160. KEGG R04148.
- H2O + alpha-Ribazole 5'-phosphate -> Phosphate + alpha-Ribazole in the cytosol. alpha-ribazole 5-phosphate phosphatase (EC 3.1.3.73), no gene assigned. KEGG R04594.
- 2 H+ + Siroheme <-> Sirohydrochlorin + Fe2+ in the cytosol. S-Adenosyl-L-methionine:uroporphyrin-III C-methyltransferase (EC 4.99.1.4), encoded by RCA23_RS07360. KEGG R02864.
- Co2+ + Sirohydrochlorin <-> 2 H+ + Cobalt-precorrin 2 in the cytosol. sirohydrochlorin cobalt-lyase (EC 4.99.1.3), encoded by RCA23_RS13220. KEGG R05807.
- 3 H+ + Precorrin 8 <-> Hydrogenobyrinate in the cytosol. Precorrin 8X 11,12-methylmutase (EC 5.4.1.2, 5.4.99.61), encoded by RCA23_RS13215. KEGG R05177.
- 2 H2O + 4 fe3 -> O2 + 4 H+ + 4 Fe2+ in the cytosol. Fe(II):oxygen oxidoreductase (EC 1.16.3.1), no gene assigned. KEGG R00078.
- NAD + Precorrin 2 -> NADH + 2 H+ + Sirohydrochlorin in the cytosol. S-Adenosyl-L-methionine:uroporphyrin-III C-methyltransferase (EC 1.3.1.76), no gene assigned. KEGG R03947.